Glycolysis/gluconeogenesis in Homo sapiens
Subsystem of S1SBMLmodel (MolecularBioinformatics/NAD-GSMM), a genome-scale metabolic model of Homo sapiens. It holds 9 reactions and 13 genes.

- D-Glucose 6-phosphate ⇌ D-Fructose 6-phosphate in the unknownCompartment1. PGI alpha-D-Glucose 6-phosphate --> beta-D-Fructose 6-phosphate (EC 5.3.1.9), encoded by GPI.
- D-Fructose 1,6-bisphosphate ⇌ Glycerone phosphate + D-Glyceraldehyde 3-phosphate in the unknownCompartment1. FBA beta-D-Fructose 1,6-bisphosphate --> Glycerone phosphate + D-Glyceraldehyde 3-phosphate (EC 4.1.2.13), encoded by ALDOA or ALDOC.
- Glycerone phosphate ⇌ D-Glyceraldehyde 3-phosphate in the unknownCompartment1. TPI D-Glyceraldehyde 3-phosphate --> Glycerone phosphate (EC 5.3.1.1), encoded by TPI1.
- D-Glyceraldehyde 3-phosphate + NAD + Orthophosphate ⇌ 3-Phospho-D-glyceroyl phosphate + H + NADH in the unknownCompartment1. GAPD D-Glyceraldehyde 3-phosphate + Orthophosphate + NAD+ --> 3-Phospho-D-glyceroyl phosphate + NADH + H+ (EC 1.2.1.12), encoded by GAPDH.
- 3-Phospho-D-glycerate + ATP ⇌ 3-Phospho-D-glyceroyl phosphate + ADP in the unknownCompartment1. PGK ATP + 3-Phospho-D-glycerate --> ADP + 3-Phospho-D-glyceroyl phosphate (EC 2.7.2.3), encoded by PGK1.
- 2-Phospho-D-glycerate ⇌ 3-Phospho-D-glycerate in the unknownCompartment1. PGM 2-Phospho-D-glycerate --> 3-Phospho-D-glycerate (EC 5.4.2.1), encoded by PGAM1 or PGAM2.
- 2-Phospho-D-glycerate ⇌ H2O + Phosphoenolpyruvate in the unknownCompartment1. ENO 2-Phospho-D-glycerate --> Phosphoenolpyruvate + H2O (EC 4.2.1.11), encoded by ENO1 or ENO2 or ENO3.
- ADP + H + Phosphoenolpyruvate → ATP + Pyruvate in the unknownCompartment1. PYK ADP + Phosphoenolpyruvate --> ATP + Pyruvate (EC 2.7.1.40), encoded by PKM.
- (S)-Lactate + NAD ⇌ H + NADH + Pyruvate in the unknownCompartment1. LDH L (S)-Lactate + NAD+ --> Pyruvate + NADH + H+ (EC 1.1.1.27), encoded by LDHB.

Genes: GPI, ALDOA, ALDOC, TPI1, GAPDH, PGK1, PGAM1, PGAM2, ENO1, ENO2, ENO3, PKM, LDHB